Heme synthesis in Corynebacterium aurimucosum ATCC 700975
Subsystem of AGORA 1.03 Corynebacterium aurimucosum ATCC 700975, a genome-scale metabolic model of Corynebacterium aurimucosum ATCC 700975. It holds 10 reactions and 10 genes.

- L-Glutamate 1-semialdehyde ⇌ 5-Amino-4-oxopentanoate in the cytosol. glutamate-1-semialdehyde aminotransferase (EC 5.4.3.8), encoded by g.2212.peg.1751.
- 2 5-Amino-4-oxopentanoate → 2 H2O + H+ + Porphobilinogen in the cytosol. Porphobilinogen Synthase (EC 4.2.1.24), encoded by g.2212.peg.1307.
- H2O + 4 Porphobilinogen → Hydroxymethylbilane + 4 Ammonium in the cytosol. Hydroxymethylbilane Synthase (EC 2.5.1.61, 4.3.1.8), encoded by g.2212.peg.1623.
- Hydroxymethylbilane → H2O + Uroporphyrinogen III in the cytosol. Uroporphyrinogen-Iii Synthase (EC 4.2.1.75), encoded by g.2212.peg.1595 or g.2212.peg.2264.
- 4 H+ + Uroporphyrinogen III → 4 CO2 + Coproporphyrinogen III in the cytosol. Uroporphyrinogen Decarboxylase (Uroporphyrinogen Iii) (EC 4.1.1.37), encoded by g.2212.peg.1042.
- Coproporphyrinogen III + 2 H+ + O2 → 2 CO2 + 2 H2O + Protoporphyrinogen IX in the cytosol. Coproporphyrinogen Oxidase (O2 Required) (EC 1.3.3.3), encoded by g.2212.peg.216.
- 3 O2 + 2 Protoporphyrinogen IX → 6 H2O + 2 Protoporphyrin in the cytosol. protoporphyrin hydrolase, encoded by g.2212.peg.1668.
- Fe2+ + Protoporphyrin → 2 H+ + Protoheme in the cytosol. Ferrochelatase, Cytosol, encoded by g.2212.peg.143.
- Farnesyl diphosphate + H2O + Protoheme → Heme O + Diphosphate in the cytosol. Heme O synthase (EC 2.5.1.-), encoded by g.2212.peg.127.
- UroporphyrinogenI + 4 H+ → 4 CO2 + Coproporphyrinogen I in the cytosol. uroporphyrinogen decarboxylase (uroporphyrinogen I), encoded by g.2212.peg.1042.

Genes: g.2212.peg.216, g.2212.peg.143, g.2212.peg.1751, g.2212.peg.127, g.2212.peg.1623, g.2212.peg.1307, g.2212.peg.1668, g.2212.peg.1595, g.2212.peg.2264, g.2212.peg.1042